MetaCyc:4-aminobenzoate biosynthesis I in an organism or community that the file does not name
Subsystem of Model Exported from COBRA Toolbox (emilpaulitz/PCM), a genome-scale metabolic model of an organism or community that the file does not name. It holds 3 reactions and 5 genes.

- Glutamine + H+, proton + Chorismate => Glutamate + 4-Amino-4-deoxychorismate in the chloroplast. chorismate:L-glutamine aminotransferase; 2.6.1.85, encoded by ATZin9_2G29380.
- 4-Amino-4-deoxychorismate => Pyruvate + H+, proton + 4-Aminobenzoate; p-ABA in the chloroplast. 4-amino-4-deoxychorismate pyruvate-lyase; 4.1.3.38, encoded by At3g55870 and ATZin9_2G30110 and ATZin9_5G56190.
- 4-Amino-4-deoxychorismate => Pyruvate + H+, proton + 4-Aminobenzoate; p-ABA in the chloroplast. 4-amino-4-deoxychorismate pyruvate-lyase; 4.1.3.38, encoded by At5g05730 and ATZin9_2G30110 and ATZin9_5G56190.